AGORA2 Escherichia coli O104 H4 str 11 02092: Histidine metabolism
Organism: Escherichia coli O104 H4 str 11 02092
16 reactions and 18 genes.

reaction | equation | compartment | EC | gene rule | PMID
ATP phosphoribosyltransferase | ATP + 5-Phospho-alpha-D-ribose 1-diphosphate -> Diphosphate + 1-(5-Phosphoribosyl)-ATP | cytosol | 2.4.2.17 | 1240770.3.3632_1.peg | -
phosphoribosyl-ATP pyrophosphatase | H2O + 1-(5-Phosphoribosyl)-ATP -> H+ + Diphosphate + 1-(5-Phosphoribosyl)-AMP | cytosol | 3.6.1.31 | 1240770.3.3639_5_4.peg | -
phosphoribosyl-AMP cyclohydrolase | H2O + 1-(5-Phosphoribosyl)-AMP -> 1-(5-Phosphoribosyl)-5-[(5-phosphoribosylamino)methylideneamino]imidazole-4-carboxamide | cytosol | 3.5.4.19 | 1240770.3.3639_5_4.peg | -
1-(5-phosphoribosyl)-5-[(5-phosphoribosylamino)methylideneamino)imidazole-4-carboxamide isomerase | 1-(5-Phosphoribosyl)-5-[(5-phosphoribosylamino)methylideneamino]imidazole-4-carboxamide <-> 5-[(5-phospho-1-deoxyribulos-1-ylamino)methylideneamino]-1-(5-phosphoribosyl)imidazole-4-carboxamide | cytosol | 5.3.1.16 | 1240770.3.3637_6.peg | -
Imidazole-glycerol-3-phosphate synthase | L-glutamine + 5-[(5-phospho-1-deoxyribulos-1-ylamino)methylideneamino]-1-(5-phosphoribosyl)imidazole-4-carboxamide -> 5-Amino-1-(5-Phospho-D-ribosyl)imidazole-4-carboxamide + D-erythro-1-(Imidazol-4-yl)glycerol 3-phosphate + L-glutamate + H+ | cytosol | 2.4.2.- | 1240770.3.3636_7.peg | -
imidazoleglycerol-phosphate dehydratase | D-erythro-1-(Imidazol-4-yl)glycerol 3-phosphate -> H2O + 3-(Imidazol-4-yl)-2-oxopropyl phosphate | cytosol | 4.2.1.19 | 1240770.3.3635_11_8.peg | -
Histidinol-phosphate aminotransferase (EC 2.6.1.9) | 2-Oxoglutarate + L-Histidinol phosphate <-> L-glutamate + 3-(Imidazol-4-yl)-2-oxopropyl phosphate | cytosol | 2.6.1.9 | 1240770.3.3634_9.peg | -
formimidoylglutamase | N-Formimidoyl-L-glutamate + H2O + H+ -> Formamide + L-glutamate | cytosol | 3.5.3.8 | BAE64_RS06310 | -
histidinol-phosphatase | H2O + L-Histidinol phosphate -> L-Histidinol + phosphate | cytosol | 3.1.3.15 | 1240770.3.3635_11_8.peg | -
histidinol dehydrogenase | H2O + L-Histidinol + 2 NAD+ -> 3 H+ + L-histidine + 2 NADH | cytosol | 1.1.1.23 | 1240770.3.3633_15.peg | -
Histidine Decarboxylase | H+ + L-histidine -> CO2 + Histamine | cytosol | 4.1.1.22, 4.1.1.28 | WP_001005579.1 or BAE64_RS06045 | -
L-histidinol:NAD+ oxidoreductase | L-Histidinol + NAD+ <-> H+ + L-Histidinal + NADH | cytosol | - | (WP_001386882.1 or BAE64_RS18230) or (WP_001386882.1 or BAE64_RS18230) | -
L-histidinal:NAD+ oxidoreductase | H2O + L-Histidinal + NAD+ -> 2 H+ + L-histidine + NADH | cytosol | - | (WP_001386882.1 or BAE64_RS18230) or (BAE64_RS18230 or WP_001386882.1) | -
Imidazole Acetaldeyde Dehydrogenase | H2O + imidazole-4-acetaldehyde + NAD+ -> 2 H+ + imidazol-4-ylacetate + NADH | cytosol | 1.2.1.3 | WP_001075711.1 or WP_000153502.1 or WP_000183978.1 or WP_000115944.1 | -
iad[c] amidohydrolase | H2O + Indole-3-acetamide -> indole-3-acetate + Ammonium | cytosol | 3.5.1.4 | BAE64_RS11545 | -
N-Formyl-L-aspartate amidohydrolase | H2O + N-Formyl-L-aspartate <-> L-aspartate + Formate | cytosol | - | BAE64_RS08970 | -

Genes: 1240770.3.3632_1.peg, BAE64_RS06310, WP_001005579.1, BAE64_RS06045, 1240770.3.3633_15.peg, WP_001386882.1, BAE64_RS18230, 1240770.3.3635_11_8.peg, 1240770.3.3634_9.peg, 1240770.3.3636_7.peg, WP_001075711.1, WP_000153502.1, WP_000183978.1, WP_000115944.1, BAE64_RS11545, BAE64_RS08970, 1240770.3.3639_5_4.peg, 1240770.3.3637_6.peg